AGORA2 Salmonella enterica subsp enterica serovar Newport str Henan 3: Unassigned
Organism: Salmonella enterica subsp enterica serovar Newport str Henan 3
6 reactions and 16 genes.

1. Oxaloacetate Decarboxylase (OAADC), EC 1.1.1.38, 1.1.1.40, 4.1.1.-, 4.1.1.3
   H+ + Oxaloacetate → CO2 + Pyruvate  (cytosol)
   Genes: (G208_RS46440 or G208_RS43880 or G208_RS33650) or G208_RS33645 or G208_RS33640

2. Propanoate:CoA ligase (AMP-forming) irreversible (r0318i)
   ATP + H+ + Propionate → Propinol adenylate + Diphosphate  (cytosol)
   Genes: WP_000083877.1 or G208_RS31830

3. Propinol Adenylate:Coa Ligase (AMP-Forming) Ec:6.2.1.17 Ec:6.2.1.1 (r0220)
   Propinol adenylate + CoA ⇌ AMP + H+ + Propanoyl-CoA  (cytosol)
   Genes: WP_000083877.1 or G208_RS31830

4. ATP:(R)-Glycerate 3-Phosphotransferase Ec:2.7.1.31 (r0339)
   ATP + D-glycerate → 3-Phospho-D-glycerate + ADP + H+  (cytosol)
   Genes: (G208_RS39290 or WP_000706331.1 or WP_000706374.1 or WP_000706482.1 or G208_RS43000 or G208_RS36600) or (G208_RS39015 or G208_RS28020)

5. Isocitrate:NADP+ Oxidoreductase (Decarboxylating) Ec:1.1.1.42 (r0422)
   Isocitrate + NADP+ ⇌ oxalatosuccinate(3-) + H+ + NADPH  (cytosol)
   Genes: G208_RS29090

6. Oxalosuccinate:NADP+ Oxidoreductase (Decarboxylating) Ec:1.1.1.42 (r0082)
   oxalatosuccinate(3-) + H+ → 2-Oxoglutarate + CO2  (cytosol)
   Genes: G208_RS29090